One subsystem of Citrus_clementina_SEED_model (dengxiao01/model_contorl), a genome-scale metabolic model of Citrus x clementina: 25 reactions and 32 genes.
The model file names no subsystems; reactions are grouped by the subsystem or pathway that their identifiers have in BiGG, VMH, KEGG or MetaCyc, so a group may be only a fragment of its pathway.

reaction | equation | compartment | EC | gene rule | PMID
ATP L methionine S adenosyltransferase n0 | H2O + ATP + L-Methionine -> Phosphate + PPi + S-Adenosyl-L-methionine + H+ | nucleus_0 | 2.5.1.6 | Ciclev10020504m or Ciclev10011912m or Ciclev10005146m or Ciclev10028614m | -
acetyl CoA L serine O acetyltransferase | Acetyl-CoA + L-Serine -> CoA + O-Acetyl-L-serine | cytosol_0 | 2.3.1.30 | Ciclev10008523m or Ciclev10009063m | -
O3 acetyl L serine hydrogen sulfide 2 amino 2 carboxyethyltransferase | H2S + O-Acetyl-L-serine <-> Acetate + L-Cysteine | cytosol_0 | 2.5.1.47, 2.5.1.65 | Ciclev10001821m or Ciclev10020519m or Ciclev10005422m or Ciclev10020662m or Ciclev10003488m or Ciclev10001793m or Ciclev10001835m | -
O-Acetyl-L-homoserine succinate-lyase (adding cysteine) | L-Cysteine + O-Acetyl-L-homoserine <-> Acetate + H+ + Cystathionine | cytosol_0 | 2.5.1.48 | unknown gene | -
acetyl CoA L serine O acetyltransferase d0 | Acetyl-CoA + L-Serine -> CoA + O-Acetyl-L-serine | stroma_0 | 2.3.1.30 | Ciclev10008523m or Ciclev10009063m | -
O3 acetyl L serine hydrogen sulfide 2 amino 2 carboxyethyltransferase d0 | H2S + O-Acetyl-L-serine <-> Acetate + L-Cysteine | stroma_0 | 2.5.1.47, 2.5.1.65 | Ciclev10001821m or Ciclev10020519m or Ciclev10005422m or Ciclev10020662m or Ciclev10003488m or Ciclev10001793m or Ciclev10001835m | -
acetyl CoA L serine O acetyltransferase m0 | Acetyl-CoA + L-Serine -> CoA + O-Acetyl-L-serine | mitochondria_0 | 2.3.1.30 | Ciclev10008523m or Ciclev10009063m | -
O3 acetyl L serine hydrogen sulfide 2 amino 2 carboxyethyltransferase m0 | H2S + O-Acetyl-L-serine <-> Acetate + L-Cysteine | mitochondria_0 | 2.5.1.47, 2.5.1.65 | Ciclev10001821m or Ciclev10020519m or Ciclev10005422m or Ciclev10020662m or Ciclev10003488m or Ciclev10001793m or Ciclev10001835m | -
5-Methyltetrahydrofolate:L-homocysteine S-methyltransferase | Homocysteine + 5-Methyltetrahydrofolate <-> L-Methionine + Tetrahydrofolate | peroxisome_0 | 2.1.1.13 | Ciclev10014233m or Ciclev10018921m | -
1 2 dihydroxy 5 methylthiopent 1 en 3 one oxygen oxidoreductase formate forming | O2 + 1,2-dihydroxy-3-keto-5-methylthiopentene -> Formate + 2 H+ + 4-methylthio 2-oxobutyrate | cytosol_0 | 1.13.11.54 | Ciclev10006993m or Ciclev10005931m | -
S-Methyl-5-thio-D-ribulose-1-phosphate hydro-lyase | methylthioribulose-1-phosphate -> H2O + 2,3-diketo5-methylthio-1-phosphopentane | stroma_0 | 4.2.1.109 | Ciclev10007808m | -
2 3 diketo 5 methylthiopentyl 1 phosphate keto enol isomerase d0 | 2-Hydroxy-3-keto-5-methylthiopentenyl-1-phosphate -> 2,3-diketo5-methylthio-1-phosphopentane | stroma_0 | 3.1.3.77, 5.3.2.5 | Ciclev10007808m | -
2 hydroxy 5 methylthio 3 oxopent 1 enyl phosphate phosphohydrolase d0 | H2O + 2-Hydroxy-3-keto-5-methylthiopentenyl-1-phosphate <-> Phosphate + 1,2-dihydroxy-3-keto-5-methylthiopentene | stroma_0 | 3.1.3.77, 3.1.3.87 | Ciclev10007808m | -
L cystathionine L homocysteine lyase deaminating pyruvate forming d0 | H2O + (2R)-2-azaniumyl-4-{[(2R)-2-azaniumyl-2-carboxylatoethyl]sulfanyl}butanoate -> NH3 + Pyruvate + Homocysteine | stroma_0 | 4.4.1.8 | Ciclev10020055m | -
5-Methyltetrahydrofolate:L-homocysteine S-methyltransferase | Homocysteine + 5-Methyltetrahydrofolate <-> L-Methionine + Tetrahydrofolate | stroma_0 | 2.1.1.13 | Ciclev10014233m or Ciclev10018921m | -
ATP L methionine S adenosyltransferase | H2O + ATP + L-Methionine -> Phosphate + PPi + S-Adenosyl-L-methionine + H+ | cytosol_0 | 2.5.1.6 | Ciclev10020504m or Ciclev10011912m or Ciclev10005146m or Ciclev10028614m | -
S adenosyl L methionine methylthioadenosine lyase 1 aminocyclopropane 1 carboxylate forming | S-Adenosyl-L-methionine <-> H+ + 5-Methylthioadenosine + 1-Aminocyclopropane-1-carboxylate | cytosol_0 | 4.4.1.14 | Ciclev10019920m or Ciclev10010572m or Ciclev10027248m or Ciclev10003248m or Ciclev10019970m | -
Methylthioadenosine methylthioribohydrolase | H2O + 5-Methylthioadenosine <-> Adenine + 5-Methylthio-D-ribose | cytosol_0 | 3.2.2.16, 3.2.2.9 | Ciclev10029225m | -
ATP:S5-methyl-5-thio-D-ribose 1-phosphotransferase | ATP + 5-Methylthio-D-ribose -> ADP + H+ + methylthioribose-1-phosphate | cytosol_0 | 2.7.1.100 | Ciclev10028518m | -
5-Methylthio-5-deoxy-D-ribose-1-phosphate ketol-isomerase | methylthioribose-1-phosphate <-> methylthioribulose-1-phosphate | cytosol_0 | 5.3.1.23 | Ciclev10008682m | -
S-Methyl-5-thio-D-ribulose-1-phosphate hydro-lyase | methylthioribulose-1-phosphate -> H2O + 2,3-diketo5-methylthio-1-phosphopentane | cytosol_0 | 4.2.1.109 | Ciclev10007808m | -
S-Adenosyl-L-methionine:L-homocysteine S-methyltransferase | S-Adenosyl-L-methionine + Homocysteine -> S-Adenosyl-homocysteine + L-Methionine + H+ | cytosol_0 | 2.1.1.10 | Ciclev10020605m or Ciclev10005328m or Ciclev10032092m | -
S-Adenosyl-L-homocysteine hydrolase | H2O + S-Adenosyl-homocysteine <-> Homocysteine + Adenosine | cytosol_0 | 3.3.1.1 | Ciclev10004852m | -
5-Methyltetrahydrofolate:L-homocysteine S-methyltransferase | Homocysteine + 5-Methyltetrahydrofolate <-> L-Methionine + Tetrahydrofolate | cytosol_0 | 2.1.1.13 | Ciclev10014233m or Ciclev10018921m | -
L methionine methanethiol lyase deaminating2 oxobutanoate forming | H2O + L-Methionine -> NH3 + 2-Oxobutyrate + MTTL | cytosol_0 | 4.4.1.11 | Ciclev10011319m | -

Subsystem: Cysteine and methionine metabolism